Nicotinate and nicotinamide metabolism in Streptococcus pneumoniae (strain Taiwan19F-14)
Subsystem of Path2Models BMID000000141024, a genome-scale metabolic model of Streptococcus pneumoniae (strain Taiwan19F-14). It holds 17 reactions and 14 genes.
The model assigns no subsystems; reactions are grouped by the KEGG pathway of their KEGG reaction, so a group may be only a fragment of its pathway. Arrows are two-way because the pipeline did not curate directions.

1. L-aspartate:oxygen oxidoreductase, EC 1.4.3.16
   H(+) + hydrogen peroxide + Iminoaspartate ⇌ dioxygen + L-aspartate(1-)  (intracellular)

2. glycerone phosphate:iminosuccinate alkyltransferase (cyclizing), EC 2.5.1.72
   Iminoaspartate + glycerone phosphate ⇌ 2 H2O + quinolinate(2-) + phosphate  (intracellular)

3. Nicotinate-nucleotide:pyrophosphate phosphoribosyltransferase (carboxylating), EC 2.4.2.19
   2 H(+) + 5-phosphoribosyl diphosphate + quinolinate(2-) ⇌ diphosphate(3-) + CO(2) + nicotinate beta-D-ribonucleotide  (intracellular)
   Genes: SPT_2013 or MetaCyc_GI07_1959_MONOMER

4. ATP:nicotinamide-nucleotide adenylyltransferase, EC 2.7.7.1, 2.7.7.18
   H(+) + nicotinate beta-D-ribonucleotide + ATP ⇌ diphosphate(3-) + deamido-NAD(2-)  (intracellular)
   Genes: SPT_1685 or MetaCyc_GI07_1644_MONOMER

5. deamido-NAD+:ammonia ligase (AMP-forming), EC 6.3.1.5, 6.3.5.1
   H(+) + diphosphate(3-) + AMP + NAD(+) ⇌ NH4(+) + ATP + deamido-NAD(2-)  (intracellular)
   Genes: SPT_0854 or MetaCyc_GI07_834_MONOMER

6. Deamido-NAD+:L-glutamine amido-ligase (AMP-forming), EC 6.3.1.5, 6.3.5.1
   H2O + ATP + deamido-NAD(2-) + L-glutamine zwitterion ⇌ H(+) + diphosphate(3-) + AMP + NAD(+) + L-glutamate  (intracellular)
   Genes: SPT_0854

7. ATP:nicotinamide-nucleotide adenylyltransferase, EC 2.7.7.1, 2.7.7.18
   H(+) + ATP + beta-nicotinamide D-ribonucleotide ⇌ diphosphate(3-) + NAD(+)  (intracellular)
   Genes: SPT_1685

8. ATP:NAD+ 2'-phosphotransferase, EC 2.7.1.23
   H(+) + NADP(+) + ADP ⇌ ATP + NAD(+)  (intracellular)
   Genes: SPT_1143 or MetaCyc_GI07_1113_MONOMER

9. NADPH:NAD+ oxidoreductase, EC 1.6.1.1, 1.6.1.2
   NADPH + NAD(+) ⇌ NADH(2-) + NADP(+)  (intracellular)
   Genes: SPT_1143

10. NAD nucleosidase, mitochondrial, EC 3.2.2.5, 3.2.2.6, 3.5.1.-
   H2O + NAD(+) ⇌ H(+) + nicotinamide + ADP-D-ribose  (intracellular)

11. N-Ribosylnicotinamide:orthophosphate ribosyltransferase, EC 2.4.2.1
   H(+) + nicotinamide + alpha-D-ribose 1-phosphate(2-) ⇌ beta-nicotinamide D-riboside + phosphate  (intracellular)
   Genes: SPT_1367 or SPT_1371

12. Nicotinamide amidohydrolase, EC 3.5.1.19
   H2O + nicotinamide ⇌ NH4(+) + nicotinate  (intracellular)
   Genes: MetaCyc_GI07_470_MONOMER

13. Nicotinate D-ribonucleoside:orthophosphate ribosyltransferase, EC 2.4.2.1
   H(+) + nicotinate + alpha-D-ribose 1-phosphate(2-) ⇌ beta-D-ribosylnicotinate + phosphate  (intracellular)
   Genes: SPT_1367 or SPT_1371

14. Nicotinate D-ribonucleotide:diphosphate phosphoribosyltransferase, EC 2.4.2.11
   H(+) + nicotinate + 5-phosphoribosyl diphosphate ⇌ diphosphate(3-) + nicotinate beta-D-ribonucleotide  (intracellular)
   Genes: SPT_0853 or MetaCyc_GI07_833_MONOMER

15. Nicotinamide-D-ribonucleotide amidohydrolase, EC 3.5.1.42
   H2O + beta-nicotinamide D-ribonucleotide ⇌ NH4(+) + nicotinate beta-D-ribonucleotide  (intracellular)
   Genes: MetaCyc_GI07_1846_MONOMER

16. Nicotinamide D-ribonucleotide phosphoribohydrolase, EC 3.2.2.14
   H2O + beta-nicotinamide D-ribonucleotide ⇌ H(+) + nicotinamide + D-ribose 5-phosphate  (intracellular)

17. NAD+ phosphohydrolase, EC 3.6.1.22, 3.6.1.9, 6.5.1.2
   H2O + NAD(+) ⇌ 2 H(+) + AMP + beta-nicotinamide D-ribonucleotide  (intracellular)